flavin biosynthesis II (archaea) in Pseudomonas putida KT2440
Subsystem of RA10 (SystemsBioinformatics/pub-data), a genome-scale metabolic model of Pseudomonas putida KT2440. It holds 4 reactions and 7 genes.

reaction | equation | compartment | EC | gene rule | PMID
FAD synthetase;FMN adenylyltransferase | ATP + FMN + H+ → FAD + diphosphate | system | 2.7.7.2 | PP_0602 | -
3,4 dihydroxy-2-butanone-4-phosphate synthase;3,4-dihydroxy-2-butanone-4-phosphate synthase;3,4-dihydroxy-2-butanone 4-phosphate synthase | D-ribulose 5-phosphate → 1-deoxy-L-glycero-tetrulose 4-phosphate + formate + H+ | system | 4.1.99.12 | PP_0516 or PP_0530 or PP_3813 | -
6,7-dimethyl-8-ribityllumazine synthase | 5-amino-6-(D-ribitylamino)uracil + 1-deoxy-L-glycero-tetrulose 4-phosphate → 6,7-dimethyl-8-(1-D-ribityl)lumazine + H+ + phosphate + 2 H2O | system | 2.5.1.78 | PP_0517 | -
riboflavine synthetase;riboflavin synthase;riboflaving synthase | 2 6,7-dimethyl-8-(1-D-ribityl)lumazine + H+ → 5-amino-6-(D-ribitylamino)uracil + riboflavin | system | 2.5.1.9 | PP_0515 or PP_2916 | -

Genes: PP_0602, PP_0517, PP_0515, PP_2916, PP_0516, PP_0530, PP_3813